AGORA 1.03 Yersinia pseudotuberculosis YPIII: Lipopolysaccharide biosynthesis
Organism: Yersinia pseudotuberculosis YPIII
30 reactions and 19 genes.

- D-Arabinose 5-phosphate + H2O + Phosphoenolpyruvate <-> 3-Deoxy-D-manno-octulosonate 8-phosphate + phosphate in the cytosol. 3-deoxy-D-manno-octulosonic-acid 8-phosphate synthease, reversible, encoded by g.1842.peg.1253.
- H2O + 3-Deoxy-D-manno-octulosonate 8-phosphate -> 3-Deoxy-D-manno-2-octulosonate + phosphate in the cytosol. 3-deoxy-manno-octulosonate-8-phosphatase (EC 3.1.3.45), encoded by g.1842.peg.4385.
- CTP + 3-Deoxy-D-manno-2-octulosonate -> CMP-3-deoxy-D-manno-octulosonate + Diphosphate in the cytosol. 3-deoxy-manno-octulosonate cytidylyltransferase (EC 2.7.7.38), encoded by g.1842.peg.2099 or (g.1842.peg.2295 or g.1842.peg.189).
- CMP-3-deoxy-D-manno-octulosonate + KDO-lipid IV(A) <-> CMP + H+ + KDO(2)-lipid IV(A) in the cytosol. 3-deoxy-D-manno-octulosonic acid transferase, encoded by g.1842.peg.3194.
- Dodecanoyl-ACP (n-C12:0ACP) + KDO(2)-lipid IV(A) -> acyl carrier protein + KDO(2)-lipid IV(A) with laurate in the cytosol. Endotoxin Synthesis (lauroyl transferase) (EC 2.3.1.241), encoded by g.1842.peg.1742 or g.1842.peg.440.
- KDO(2)-lipid IV(A) with laurate + Myristoyl-ACP (n-C14:0ACP) -> acyl carrier protein + KDO(2)-lipid (A) in the cytosol. Endotoxin Synthesis (myristoyl transferase) (EC 2.3.1.243), encoded by g.1842.peg.3143.
- ADP-L-glycero-D-manno-heptose + KDO(2)-lipid (A) -> ADP + H+ + heptosyl-kdo2-lipidA in the cytosol. heptosyltransferase I (LPS core synthesis) (EC 2.4), encoded by g.1842.peg.3397.
- ADP-L-glycero-D-manno-heptose + heptosyl-kdo2-lipidA -> ADP + H+ + heptosyl-heptosyl-kdo2-lipidA in the cytosol. heptosyltransferase II (LPS core synthesis) (EC 2), encoded by g.1842.peg.3728.
- ATP + heptosyl-heptosyl-kdo2-lipidA -> ADP + H+ + phospho-heptosyl-heptosyl-kdo2-lipidA in the cytosol. LPS heptose kinase I (LPS core synthesis), encoded by unknown gene.
- ADP-L-glycero-D-manno-heptose + phospho-heptosyl-heptosyl-kdo2-lipidA -> ADP + H+ + heptosyl-phospho-heptosyl-heptosyl-kdo2-lipidA in the cytosol. heptosyltransferase III (LPS core synthesis), encoded by g.1842.peg.3381.
- ATP + heptosyl-phospho-heptosyl-heptosyl-kdo2-lipidA -> ADP + H+ + phospho-heptosyl-phospho-heptosyl-heptosyl-kdo2-lipidA in the cytosol. LPS heptose kinase II (LPS core synthesis), encoded by unknown gene.
- CMP-3-deoxy-D-manno-octulosonate + phospho-heptosyl-phospho-heptosyl-heptosyl-kdo2-lipidA -> CMP + H+ + kdo-phospho-heptosyl-phospho-heptosyl-heptosyl-kdo2-lipidA in the cytosol. 3-deoxy-D-manno-octulosonic acid transferase III (LPS core biosynthesis), encoded by unknown gene.
- dTDP-L-rhamnose + kdo-phospho-heptosyl-phospho-heptosyl-heptosyl-kdo2-lipidA -> dTDP + H+ + inner core oligosaccharide lipid A (E coli) in the cytosol. rhamnosyltransferase I (LPS core biosynthesis), encoded by unknown gene.
- inner core oligosaccharide lipid A (E coli) + UDPglucose -> glucosyl-inner core oligosaccharide lipid A + H+ + UDP in the cytosol. glucosyltransferase I (LPS core synthesis), encoded by unknown gene.
- glucosyl-inner core oligosaccharide lipid A + UDPglucose -> galactosyl-glucosyl-inner core oligosaccharide lipid A + H+ + UDP in the cytosol. galactosyltransferase I (LPS core synthesis), encoded by unknown gene.
- galactosyl-glucosyl-inner core oligosaccharide lipid A + UDPglucose -> glucosyl-galactosyl-glucosyl-inner core oligosaccharide lipid A + H+ + UDP in the cytosol. glucosyltransferase II (LPS core synthesis), encoded by unknown gene.
- glucosyl-galactosyl-glucosyl-inner core oligosaccharide lipid A + UDPglucose -> glucosyl-glucosyl-galactosyl-glucosyl-inner core oligosaccharide lipid A + H+ + UDP in the cytosol. glucosyltransferase III (LPS core synthesis), encoded by unknown gene.
- ADP-L-glycero-D-manno-heptose + glucosyl-glucosyl-galactosyl-glucosyl-inner core oligosaccharide lipid A -> ADP + core oligosaccharide lipid A + H+ in the cytosol. heptosyltransferase IV (LPS core synthesis) (EC 2.4.1.56), encoded by unknown gene.
- CMP-3-deoxy-D-manno-octulosonate + 2,3,23-Tetrakis(beta-hydroxymyristoyl)-D-glucosaminyl-1,6-beta-D-glucosamine 1,4-bisphosphate -> CMP + H+ + KDO-lipid IV(A) in the cytosol. 3-deoxy-D-manno-octulosonic acid transferase (EC 2.4.99.12), encoded by g.1842.peg.3194.
- Sedoheptulose 7-phosphate <-> D-Glycero-D-manno-heptose 7-phosphate in the cytosol. sedoheptulose 7-phosphate isomerase (reversible), encoded by unknown gene.
- ATP + D-Glycero-D-manno-heptose 7-phosphate -> ADP + D-Glycero-D-manno-heptose 1,7-bisphosphate + H+ in the cytosol. D-glycero-D-manno-heptose 7-phosphate kinase, encoded by unknown gene.
- D-Glycero-D-manno-heptose 1,7-bisphosphate + H2O -> D-Glycero-D-manno-heptose 1-phosphate + phosphate in the cytosol. D-glycero-D-manno-heptose 1,7-bisphosphate phosphatase, encoded by g.1842.peg.353.
- ATP + D-Glycero-D-manno-heptose 1-phosphate + H+ -> ADP-D-glycero-D-manno-heptose + Diphosphate in the cytosol. D-glycero-D-manno-hepose 1-phosphate adenyltransferase (EC 2.7.7.70), encoded by unknown gene.
- ADP-D-glycero-D-manno-heptose -> ADP-L-glycero-D-manno-heptose in the cytosol. ADP-D-glycero-D-manno-heptose epimerase (EC 5.1.3.20), encoded by g.1842.peg.3355.
- dTDP-4-dehydro-6-deoxy-L-mannose(2-) + H+ + NADPH <-> dTDP-L-rhamnose + NADP+ in the cytosol. dTDP-4-dehydrorhamnose reductase, reversible, encoded by unknown gene.
- H2O + UDP-3-O-(3-hydroxytetradecanoyl)-N-acetylglucosamine -> acetate + UDP-3-O-(3-hydroxytetradecanoyl)-D-glucosamine in the cytosol. UDP-3-O-acetylglucosamine deacetylase (EC 3.5.1.108), encoded by g.1842.peg.3458.
- (R)-3-Hydroxytetradecanoyl-[acyl-carrier protein] + UDP-3-O-(3-hydroxytetradecanoyl)-D-glucosamine -> acyl carrier protein + H+ + UDP-2,3-bis(3-hydroxytetradecanoyl)glucosamine in the cytosol. UDP-3-O-(3-hydroxymyristoyl)glucosamine acyltransferase (EC 2.3.1.191), encoded by g.1842.peg.404.
- 2,3-Bis(3-hydroxytetradecanoyl)-beta-D-glucosaminyl 1-phosphate + UDP-2,3-bis(3-hydroxytetradecanoyl)glucosamine -> H+ + Lipid A Disaccharide + UDP in the cytosol. Lipid A disaccaride synthase (EC 2.4.1.182), encoded by g.1842.peg.171.
- ATP + Lipid A Disaccharide -> ADP + H+ + 2,3,23-Tetrakis(beta-hydroxymyristoyl)-D-glucosaminyl-1,6-beta-D-glucosamine 1,4-bisphosphate in the cytosol. Tetraacyldisaccharide 4kinase (EC 2.7.1.130), encoded by g.1842.peg.2275.
- H2O + UDP-2,3-bis(3-hydroxytetradecanoyl)glucosamine -> 2 H+ + 2,3-Bis(3-hydroxytetradecanoyl)-beta-D-glucosaminyl 1-phosphate + UMP in the cytosol. UDP-sugar hydrolase (EC 3.6.1.54), encoded by g.1842.peg.2516.